D-Alanine metabolism in Bacteroides salanitronis (metagenomic species pangenome msp_0934)
Subsystem of Gut microbiome atlas model msp_0934, a genome-scale metabolic model of Bacteroides salanitronis (metagenomic species pangenome msp_0934). It holds 3 reactions.
The model file names no subsystems; reactions are grouped by the subsystem or pathway that their identifiers have in BiGG, VMH, KEGG or MetaCyc, so a group may be only a fragment of its pathway.

reaction | equation | compartment | EC | gene rule | PMID
rxn00283: L-Alanine racemase | L-Alanine <-> D-Alanine | cytosol | 5.1.1.1 | - | -
rxn00851: D-AlanineD-Alanine ligase (ADP-forming) | ATP + 2 D-Alanine -> ADP + Phosphate + H+ + Ala-Ala | cytosol | 6.3.2.4 | - | -
rxn06227: D-Alanine:poly(ribitol phosphate) ligase (AMP-forming) | ATP + D-Alanine + (Ribitol phosphate)n <-> PPi + AMP + O-D-Alanyl-poly(ribitol phosphate) | cytosol | 6.1.1.13 | - | -